One subsystem of AGORA2 Mycobacterium avium subsp paratuberculosis K 10, a genome-scale metabolic model of Mycobacterium avium subsp paratuberculosis K 10, version 2.01: 8 reactions and 17 genes.
Reactions are grouped by the subsystem they have in other AGORA2 strains.

reaction | equation | compartment | EC | gene rule | PMID
N-acetylglutamate synthase | Acetyl-CoA + L-glutamate => N-acetyl-L-glutamate(2-) + CoA + H+ | cytoplasm | 2.3.1.1 | 262316.17.1436_19.peg or 262316.17.3028_1.peg | -
Acetylornithine deacetylase, reversible | N(2)-acetyl-L-ornithine + H2O <=> Acetate + Ornithine | cytoplasm | 3.5.1.14, 3.5.1.16 | 262316.17.1094_14.peg or 262316.17.1438_8.peg | -
Glycine Amidinotransferase, Cytosolic | L-arginine + Glycine <=> guanidinoacetic acid + Ornithine | cytoplasm | 2.1.4.1 | MAP_RS05985 or WP_003876069.1 | -
ornithine carbamoyltransferase | Carbamoyl phosphate + Ornithine <=> L-citrulline + H+ + phosphate | cytoplasm | 2.1.3.3 | 262316.17.1439_21.peg | -
Ornithine Decarboxylase | H+ + Ornithine => CO2 + Putrescine | cytoplasm | 4.1.1.17 | MAP_RS10900 or WP_003872520.1 or MAP_RS12595 or MAP_RS05000 or WP_003877287.1 or WP_003873387.1 or WP_003872736.1 | -
Spermidine Synthase | S-Adenosylmethioninamine + Putrescine => 5-Methylthioadenosine + H+ + Spermidine | cytoplasm | 2.5.1.16 | WP_010949070.1 or MAP_RS05250 | -
N-acetyl-g-glutamyl-phosphate reductase | 2-acetamido-5-oxopentanoate + NADP+ + phosphate <=> N-acetyl-L-gamma-glutamyl phosphate(3-) + H+ + NADPH | cytoplasm | 1.2.1.38 | 262316.17.1437_5.peg | -
L-Glutamate 5-Semialdehyde Dehydratase (Spontaneous) | L-Glutamate 5-semialdehyde => 1-Pyrroline-5-carboxylate + H2O + H+ | cytoplasm | - | - | -

Subsystem: Urea cycle